Mus musculus (SchroederLabWSU/ecMMU1868-TPS): Transport, extracellular (part 16 of 36)
Organism: Mus musculus
6163 reactions and 291 genes.

2266. Transport of W-Hydroxyl Arachidonic Acid, Active Transport
   ATP [cytoplasm] + H2O [cytoplasm] + W-Hydroxyl Arachidonic Acid [cytoplasm] => ADP [cytoplasm] + H+ [cytoplasm] + Orthophosphate [cytoplasm] + W-Hydroxyl Arachidonic Acid [extracellular]

2267. Resistance-Nodulation-Cell Division (RND) TCDB:2.A.60.1.5
   Glutathionyl-Leuc4 [cytoplasm] + Bicarbonate [cytoplasm] + 0.0292857 prot_Q8BZU3 [cytoplasm] + W-Hydroxyl Arachidonic Acid [extracellular] => Glutathionyl-Leuc4 [extracellular] + Bicarbonate [extracellular] + W-Hydroxyl Arachidonic Acid [cytoplasm]
   Genes: Slco2b1

2268. Organic anion transporter 5 Utilized transport (reversible)
   1.8638 prot_Q76M72 [cytoplasm] + W-Hydroxyl Arachidonic Acid [cytoplasm] => W-Hydroxyl Arachidonic Acid [extracellular]
   Genes: Slc22a27

2269. Resistance-Nodulation-Cell Division (RND) TCDB:2.A.60.1.5
   1-(S-Glutathionyl)-2,4-Dinitrobenzene [cytoplasm] + Bicarbonate [cytoplasm] + 0.0090418 prot_Q8BZU3 [cytoplasm] + W-Hydroxyl Arachidonic Acid [extracellular] => 1-(S-Glutathionyl)-2,4-Dinitrobenzene [extracellular] + Bicarbonate [extracellular] + W-Hydroxyl Arachidonic Acid [cytoplasm]
   Genes: Slco2b1

2270. Organic anion transporter 5 Utilized transport (reversible)
   1.82832 prot_Q8VCA0 [cytoplasm] + W-Hydroxyl Arachidonic Acid [cytoplasm] => W-Hydroxyl Arachidonic Acid [extracellular]
   Genes: Slc22a19

2271. Resistance-Nodulation-Cell Division (RND) TCDB:2.A.60.1.5
   S-Glutathionyl-Ethacrynic-Acid [cytoplasm] + Bicarbonate [cytoplasm] + 0.0292857 prot_Q8BZU3 [cytoplasm] + W-Hydroxyl Arachidonic Acid [extracellular] => S-Glutathionyl-Ethacrynic-Acid [extracellular] + Bicarbonate [extracellular] + W-Hydroxyl Arachidonic Acid [cytoplasm]
   Genes: Slco2b1

2272. Organic anion transporter 5 Utilized transport (reversible)
   1.83403 prot_Q8VDE6 [cytoplasm] + W-Hydroxyl Arachidonic Acid [cytoplasm] => W-Hydroxyl Arachidonic Acid [extracellular]
   Genes: Slc22a26

2273. Organic anion transporter 5 Utilized transport
   1.8638 prot_Q76M72 [cytoplasm] + W-Hydroxyl Arachidonic Acid [extracellular] => W-Hydroxyl Arachidonic Acid [cytoplasm]
   Genes: Slc22a27

2274. Organic anion transporter 5 Utilized transport (reversible)
   1.53505 prot_A0JNU1 [cytoplasm] + W-Hydroxyl Arachidonic Acid [cytoplasm] => W-Hydroxyl Arachidonic Acid [extracellular]
   Genes: Slc22a29

2275. Organic anion transporter 5 Utilized transport
   1.82832 prot_Q8VCA0 [cytoplasm] + W-Hydroxyl Arachidonic Acid [extracellular] => W-Hydroxyl Arachidonic Acid [cytoplasm]
   Genes: Slc22a19

2276. Organic anion transporter 5 Utilized transport (reversible)
   1.63913 prot_Q810T7 [cytoplasm] + W-Hydroxyl Arachidonic Acid [cytoplasm] => W-Hydroxyl Arachidonic Acid [extracellular]
   Genes: Slc22a30

2277. Organic anion transporter 5 Utilized transport
   1.83403 prot_Q8VDE6 [cytoplasm] + W-Hydroxyl Arachidonic Acid [extracellular] => W-Hydroxyl Arachidonic Acid [cytoplasm]
   Genes: Slc22a26

2278. Organic anion transporter 5 Utilized transport (reversible)
   1.86476 prot_Q8BWE8 [cytoplasm] + W-Hydroxyl Arachidonic Acid [cytoplasm] => W-Hydroxyl Arachidonic Acid [extracellular]
   Genes: Slc22a28

2279. Organic anion transporter 5 Utilized transport
   1.53505 prot_A0JNU1 [cytoplasm] + W-Hydroxyl Arachidonic Acid [extracellular] => W-Hydroxyl Arachidonic Acid [cytoplasm]
   Genes: Slc22a29

2280. Organic anion transporter 5 Utilized transport
   1.63913 prot_Q810T7 [cytoplasm] + W-Hydroxyl Arachidonic Acid [extracellular] => W-Hydroxyl Arachidonic Acid [cytoplasm]
   Genes: Slc22a30

2281. Organic anion transporter 5 Utilized transport
   1.86476 prot_Q8BWE8 [cytoplasm] + W-Hydroxyl Arachidonic Acid [extracellular] => W-Hydroxyl Arachidonic Acid [cytoplasm]
   Genes: Slc22a28

2282. Transport of Prostaglandin J2, Lactate Antiport (reversible)
   Prostaglandin J2 [extracellular] + (S)-Lactate [cytoplasm] => Prostaglandin J2 [cytoplasm] + (S)-Lactate [extracellular]

2283. Transport of Prostaglandin J2, Lactate Antiport
   Prostaglandin J2 [cytoplasm] + (S)-Lactate [extracellular] => Prostaglandin J2 [extracellular] + (S)-Lactate [cytoplasm]

2284. Transport of Prostaglandin J2, Diffusion (reversible)
   Prostaglandin J2 [extracellular] => Prostaglandin J2 [cytoplasm]

2285. Transport of Prostaglandin J2, Diffusion
   Prostaglandin J2 [cytoplasm] => Prostaglandin J2 [extracellular]

2286. Transport of 6-Oxo-Prostaglandin F1Alpha, Lactate Antiport (reversible)
   6-Oxo-Prostaglandin F1Alpha [extracellular] + (S)-Lactate [cytoplasm] => 6-Oxo-Prostaglandin F1Alpha [cytoplasm] + (S)-Lactate [extracellular]

2287. Transport of 6-Oxo-Prostaglandin F1Alpha, Lactate Antiport
   6-Oxo-Prostaglandin F1Alpha [cytoplasm] + (S)-Lactate [extracellular] => 6-Oxo-Prostaglandin F1Alpha [extracellular] + (S)-Lactate [cytoplasm]

2288. Transport of 15-Deoxy-Pgd2, Antiport with Lactate (reversible)
   15-Deoxy-Pgd2 [extracellular] + (S)-Lactate [cytoplasm] => 15-Deoxy-Pgd2 [cytoplasm] + (S)-Lactate [extracellular]

2289. Transport of 15-Deoxy-Pgd2, Antiport with Lactate
   15-Deoxy-Pgd2 [cytoplasm] + (S)-Lactate [extracellular] => 15-Deoxy-Pgd2 [extracellular] + (S)-Lactate [cytoplasm]

2290. HMR 9622
   (S)-Lactate [cytoplasm] + 2.66474 prot_A0A0R4J1I9 [cytoplasm] + Urate [extracellular] => (S)-Lactate [extracellular] + Urate [cytoplasm]
   Genes: Slc22a12

2291. L lactate reversible transport via proton symport
   H+ [extracellular] + (S)-Lactate [extracellular] + 14.0705 prot_O70451 [cytoplasm] => H+ [cytoplasm] + (S)-Lactate [cytoplasm]
   Genes: Slc16a7

2292. L lactate reversible transport via proton symport (reversible)
   H+ [cytoplasm] + (S)-Lactate [cytoplasm] + 14.0705 prot_O70451 [cytoplasm] => H+ [extracellular] + (S)-Lactate [extracellular]
   Genes: Slc16a7

2293. L lactate reversible transport via proton symport
   H+ [extracellular] + (S)-Lactate [extracellular] + 6.96959 prot_O35308 [cytoplasm] => H+ [cytoplasm] + (S)-Lactate [cytoplasm]
   Genes: Slc16a8

2294. L lactate reversible transport via proton symport (reversible)
   H+ [cytoplasm] + (S)-Lactate [cytoplasm] + 6.96959 prot_O35308 [cytoplasm] => H+ [extracellular] + (S)-Lactate [extracellular]
   Genes: Slc16a8

2295. L lactate reversible transport via proton symport
   H+ [extracellular] + (S)-Lactate [extracellular] + 7.94266 prot_P53986 [cytoplasm] => H+ [cytoplasm] + (S)-Lactate [cytoplasm]
   Genes: Slc16a1

2296. L lactate reversible transport via proton symport (reversible)
   H+ [cytoplasm] + (S)-Lactate [cytoplasm] + 7.94266 prot_P53986 [cytoplasm] => H+ [extracellular] + (S)-Lactate [extracellular]
   Genes: Slc16a1

2297. L lactate reversible transport via proton symport
   H+ [extracellular] + (S)-Lactate [extracellular] + 11.9115 prot_Q3TMA0 [cytoplasm] => H+ [cytoplasm] + (S)-Lactate [cytoplasm]
   Genes: Slc16a3

2298. L lactate reversible transport via proton symport (reversible)
   H+ [cytoplasm] + (S)-Lactate [cytoplasm] + 11.9115 prot_Q3TMA0 [cytoplasm] => H+ [extracellular] + (S)-Lactate [extracellular]
   Genes: Slc16a3

2299. L lactate reversible transport via proton symport
   H+ [extracellular] + (S)-Lactate [extracellular] + 62.8954 prot_J3QP71 [cytoplasm] => H+ [cytoplasm] + (S)-Lactate [cytoplasm]
   Genes: Bsg

2300. L lactate reversible transport via proton symport (reversible)
   H+ [cytoplasm] + (S)-Lactate [cytoplasm] + 62.8954 prot_J3QP71 [cytoplasm] => H+ [extracellular] + (S)-Lactate [extracellular]
   Genes: Bsg

2301. L-lactate reversible transport via sodium symport
   (S)-Lactate [extracellular] + Sodium [extracellular] + 1.99784 prot_Q8BYF6 [cytoplasm] => (S)-Lactate [cytoplasm] + Sodium [cytoplasm]
   Genes: Slc5a8

2302. L-lactate reversible transport via sodium symport (reversible)
   (S)-Lactate [cytoplasm] + Sodium [cytoplasm] + 1.99784 prot_Q8BYF6 [cytoplasm] => (S)-Lactate [extracellular] + Sodium [extracellular]
   Genes: Slc5a8

2303. Major Facilitator(MFS) TCDB:2.A.1.13.1 (reversible)
   (S)-Lactate [extracellular] + 0.691672 prot_P53986 [cytoplasm] + Pyruvate [cytoplasm] => (S)-Lactate [cytoplasm] + Pyruvate [extracellular]
   Genes: Slc16a1

2304. Major Facilitator(MFS) TCDB:2.A.1.13.1
   (S)-Lactate [cytoplasm] + 0.691672 prot_P53986 [cytoplasm] + Pyruvate [extracellular] => (S)-Lactate [extracellular] + Pyruvate [cytoplasm]
   Genes: Slc16a1

2305. Major Facilitator(MFS) TCDB:2.A.1.13.1
   Butyrate [cytoplasm] + (S)-Lactate [extracellular] + 3.05559 prot_P53986 [cytoplasm] => Butyrate [extracellular] + (S)-Lactate [cytoplasm]
   Genes: Slc16a1

2306. Major Facilitator(MFS) TCDB:2.A.1.13.1 (reversible)
   Butyrate [extracellular] + Propionate [cytoplasm] + 3.05559 prot_P53986 [cytoplasm] => Butyrate [cytoplasm] + Propionate [extracellular]
   Genes: Slc16a1

2307. Major Facilitator(MFS) TCDB:2.A.1.13.1
   Butyrate [cytoplasm] + Formate [extracellular] + 3.05559 prot_P53986 [cytoplasm] => Butyrate [extracellular] + Formate [cytoplasm]
   Genes: Slc16a1

2308. Major Facilitator(MFS) TCDB:2.A.1.13.1 (reversible)
   Butyrate [extracellular] + (S)-Lactate [cytoplasm] + 3.05559 prot_P53986 [cytoplasm] => Butyrate [cytoplasm] + (S)-Lactate [extracellular]
   Genes: Slc16a1

2309. Major Facilitator(MFS) TCDB:2.A.1.13.1
   Butyrate [cytoplasm] + Propionate [extracellular] + 3.05559 prot_P53986 [cytoplasm] => Butyrate [extracellular] + Propionate [cytoplasm]
   Genes: Slc16a1

2310. Major Facilitator(MFS) TCDB:2.A.1.13.1
   Butyrate [extracellular] + 3.05559 prot_P53986 [cytoplasm] + All-Trans-Retinoate [cytoplasm] => Butyrate [cytoplasm] + All-Trans-Retinoate [extracellular]
   Genes: Slc16a1

2311. Major Facilitator(MFS) TCDB:2.A.1.13.1 (reversible)
   Butyrate [cytoplasm] + 3.05559 prot_P53986 [cytoplasm] + All-Trans-Retinoate [extracellular] => Butyrate [extracellular] + All-Trans-Retinoate [cytoplasm]
   Genes: Slc16a1

2312. Major Facilitator(MFS) TCDB:2.A.1.13.1
   Formate [extracellular] + 7.70084 prot_P53986 [cytoplasm] + All-Trans-Retinoate [cytoplasm] => Formate [cytoplasm] + All-Trans-Retinoate [extracellular]
   Genes: Slc16a1

2313. Major Facilitator(MFS) TCDB:2.A.1.13.1 (reversible)
   Formate [cytoplasm] + 7.70084 prot_P53986 [cytoplasm] + All-Trans-Retinoate [extracellular] => Formate [extracellular] + All-Trans-Retinoate [cytoplasm]
   Genes: Slc16a1

2314. Major Facilitator(MFS) TCDB:2.A.1.13.1
   Propionate [extracellular] + 5.05013 prot_P53986 [cytoplasm] + All-Trans-Retinoate [cytoplasm] => Propionate [cytoplasm] + All-Trans-Retinoate [extracellular]
   Genes: Slc16a1

2315. Major Facilitator(MFS) TCDB:2.A.1.13.1 (reversible)
   Propionate [cytoplasm] + 5.05013 prot_P53986 [cytoplasm] + All-Trans-Retinoate [extracellular] => Propionate [extracellular] + All-Trans-Retinoate [cytoplasm]
   Genes: Slc16a1

2316. Major Facilitator(MFS) TCDB:2.A.1.13.1
   (S)-Lactate [cytoplasm] + Propionate [extracellular] + 5.05013 prot_P53986 [cytoplasm] => (S)-Lactate [extracellular] + Propionate [cytoplasm]
   Genes: Slc16a1

2317. Major Facilitator(MFS) TCDB:2.A.1.13.1
   (S)-Lactate [extracellular] + 7.94266 prot_P53986 [cytoplasm] + All-Trans-Retinoate [cytoplasm] => (S)-Lactate [cytoplasm] + All-Trans-Retinoate [extracellular]
   Genes: Slc16a1

2318. Major Facilitator(MFS) TCDB:2.A.1.13.1 (reversible)
   (S)-Lactate [cytoplasm] + 7.94266 prot_P53986 [cytoplasm] + All-Trans-Retinoate [extracellular] => (S)-Lactate [extracellular] + All-Trans-Retinoate [cytoplasm]
   Genes: Slc16a1

2319. Urate export from cytosol
   Urate [cytoplasm] => Urate [extracellular]

2320. ATP-binding Cassette (ABC) TCDB:3.A.1.208.7
   ATP [cytoplasm] + H2O [cytoplasm] + 50.3258 prot_E9Q236 [cytoplasm] + Urate [cytoplasm] => ADP [cytoplasm] + H+ [cytoplasm] + Orthophosphate [cytoplasm] + Urate [extracellular]
   Genes: Abcc4

2321. Transport of 6-Oxo-Prostaglandin F1Alpha, Intracellular (reversible)
   6-Oxo-Prostaglandin F1Alpha [cytoplasm] => 6-Oxo-Prostaglandin F1Alpha [endoplasmic_reticulum]

2322. Transport of 6-Oxo-Prostaglandin F1Alpha, Intracellular
   6-Oxo-Prostaglandin F1Alpha [endoplasmic_reticulum] => 6-Oxo-Prostaglandin F1Alpha [cytoplasm]

2323. Secretion of Noradrenaline  via Secretory Vesicle (ATP Driven)
   ATP [cytoplasm] + H2O [cytoplasm] + Norepinephrine [cytoplasm] + 111.138 prot_Q8BKW3 [cytoplasm] => ADP [cytoplasm] + H+ [cytoplasm] + Norepinephrine [extracellular] + Orthophosphate [cytoplasm]
   Genes: Slc18a1

2324. HMR 9615
   Sodium [extracellular] + Norepinephrine [extracellular] + 30.8838 prot_O55192 [cytoplasm] => Sodium [cytoplasm] + Norepinephrine [cytoplasm]
   Genes: Slc6a2

2325. Secretion of Noradrenaline  via Secretory Vesicle (ATP Driven)
   ATP [cytoplasm] + H2O [cytoplasm] + Norepinephrine [cytoplasm] + 349.327 prot_Q66L40 [cytoplasm] => ADP [cytoplasm] + H+ [cytoplasm] + Norepinephrine [extracellular] + Orthophosphate [cytoplasm]
   Genes: Slc18a2

2326. HMR 9615
   Sodium [extracellular] + Norepinephrine [extracellular] + 47.7932 prot_Q61327 [cytoplasm] => Sodium [cytoplasm] + Norepinephrine [cytoplasm]
   Genes: Slc6a3

2327. NRPPHRt4 LPAREN 2 RPAREN r (reversible)
   2 Sodium [cytoplasm] + Norepinephrine [cytoplasm] + 30.8838 prot_O55192 [cytoplasm] => 2 Sodium [extracellular] + Norepinephrine [extracellular]
   Genes: Slc6a2

2328. NRPPHRt4 LPAREN 2 RPAREN r
   2 Sodium [extracellular] + Norepinephrine [extracellular] + 30.8838 prot_O55192 [cytoplasm] => 2 Sodium [cytoplasm] + Norepinephrine [cytoplasm]
   Genes: Slc6a2

2329. NRPPHRt4 LPAREN 2 RPAREN r (reversible)
   2 Sodium [cytoplasm] + Norepinephrine [cytoplasm] + 47.7932 prot_Q61327 [cytoplasm] => 2 Sodium [extracellular] + Norepinephrine [extracellular]
   Genes: Slc6a3

2330. NRPPHRt4 LPAREN 2 RPAREN r
   2 Sodium [extracellular] + Norepinephrine [extracellular] + 47.7932 prot_Q61327 [cytoplasm] => 2 Sodium [cytoplasm] + Norepinephrine [cytoplasm]
   Genes: Slc6a3

2331. Norepinephrine uniport (reversible)
   Norepinephrine [cytoplasm] + 97.4172 prot_A0A3B2W7B3 [cytoplasm] => Norepinephrine [extracellular]
   Genes: Slc22a3

2332. Norepinephrine uniport
   Norepinephrine [extracellular] + 97.4172 prot_A0A3B2W7B3 [cytoplasm] => Norepinephrine [cytoplasm]
   Genes: Slc22a3

2333. Norepinephrine uniport (reversible)
   Norepinephrine [cytoplasm] + 15.5813 prot_O70577 [cytoplasm] => Norepinephrine [extracellular]
   Genes: Slc22a2

2334. Norepinephrine uniport
   Norepinephrine [extracellular] + 15.5813 prot_O70577 [cytoplasm] => Norepinephrine [cytoplasm]
   Genes: Slc22a2

2335. Norepinephrine uniport (reversible)
   Norepinephrine [cytoplasm] + 66.1351 prot_A0A3B2WB35 [cytoplasm] => Norepinephrine [extracellular]
   Genes: Slc22a1

2336. Norepinephrine uniport
   Norepinephrine [extracellular] + 66.1351 prot_A0A3B2WB35 [cytoplasm] => Norepinephrine [cytoplasm]
   Genes: Slc22a1

2337. Histamine Secretion via Secretory Vesicle (ATP Driven)
   ATP [cytoplasm] + H2O [cytoplasm] + Histamine [cytoplasm] + 91.9945 prot_Q8BKW3 [cytoplasm] => ADP [cytoplasm] + H+ [cytoplasm] + Histamine [extracellular] + Orthophosphate [cytoplasm]
   Genes: Slc18a1

2338. Histamine uniport
   Histamine [extracellular] + 10.7171 prot_A0A3B2W7B3 [cytoplasm] => Histamine [cytoplasm]
   Genes: Slc22a3

2339. Histamine Secretion via Secretory Vesicle (ATP Driven)
   ATP [cytoplasm] + H2O [cytoplasm] + Histamine [cytoplasm] + 11.1821 prot_Q66L40 [cytoplasm] => ADP [cytoplasm] + H+ [cytoplasm] + Histamine [extracellular] + Orthophosphate [cytoplasm]
   Genes: Slc18a2

2340. Histamine uniport
   Histamine [extracellular] + 13.7446 prot_O70577 [cytoplasm] => Histamine [cytoplasm]
   Genes: Slc22a2

2341. Histamine uniport (reversible)
   Histamine [cytoplasm] + 10.7171 prot_A0A3B2W7B3 [cytoplasm] => Histamine [extracellular]
   Genes: Slc22a3

2342. Histamine uniport
   Histamine [extracellular] + 2.14599 prot_Q3USA0 [cytoplasm] => Histamine [cytoplasm]
   Genes: Slc22a5

2343. Histamine uniport (reversible)
   Histamine [cytoplasm] + 13.7446 prot_O70577 [cytoplasm] => Histamine [extracellular]
   Genes: Slc22a2

2344. S-Adenosyl-L-Methionine:Histamine N-Tele-Methyltransferase, Extracellular
   S-Adenosyl-L-Methionine [extracellular] + Histamine [extracellular] + 0.669391 prot_A2AQK4 [cytoplasm] => S-Adenosyl-L-Homocysteine [extracellular] + H+ [extracellular] + N(Tele)-Methylhistaminium [extracellular]
   Genes: Hnmt

2345. Transport of S-adenosyl-L-homocysteine
   S-Adenosyl-L-Homocysteine [extracellular] => S-Adenosyl-L-Homocysteine [cytoplasm]

2346. Transport of S-adenosyl-L-homocysteine (reversible)
   S-Adenosyl-L-Homocysteine [cytoplasm] => S-Adenosyl-L-Homocysteine [extracellular]

2347. Facilitated Diffusion Through Uniport Oct1 into Extracellular Space (reversible)
   N(Tele)-Methylhistaminium [extracellular] + 7.6457 prot_A0A3B2W7B3 [cytoplasm] => N(Tele)-Methylhistaminium [cytoplasm]
   Genes: Slc22a3

2348. Facilitated Diffusion Through Uniport Oct1 into Extracellular Space
   N(Tele)-Methylhistaminium [cytoplasm] + 7.6457 prot_A0A3B2W7B3 [cytoplasm] => N(Tele)-Methylhistaminium [extracellular]
   Genes: Slc22a3

2349. Histamine uniport (reversible)
   Histamine [cytoplasm] + 2.14599 prot_Q3USA0 [cytoplasm] => Histamine [extracellular]
   Genes: Slc22a5

2350. Leukotriene E4 transport (reversible)
   Leukotriene E4 [cytoplasm] + 1.21794 prot_Q76M72 [cytoplasm] => Leukotriene E4 [extracellular]
   Genes: Slc22a27

2351. Leukotriene E4 transport
   Leukotriene E4 [extracellular] + 1.21794 prot_Q76M72 [cytoplasm] => Leukotriene E4 [cytoplasm]
   Genes: Slc22a27

2352. Leukotriene E4 transport (reversible)
   Leukotriene E4 [cytoplasm] + 2.98926 prot_Q8VCA0 [cytoplasm] => Leukotriene E4 [extracellular]
   Genes: Slc22a19

2353. Leukotriene E4 transport
   Leukotriene E4 [extracellular] + 2.98926 prot_Q8VCA0 [cytoplasm] => Leukotriene E4 [cytoplasm]
   Genes: Slc22a19

2354. Leukotriene E4 transport (reversible)
   Leukotriene E4 [cytoplasm] + 7.4511 prot_Q8VDE6 [cytoplasm] => Leukotriene E4 [extracellular]
   Genes: Slc22a26

2355. Leukotriene E4 transport
   Leukotriene E4 [extracellular] + 7.4511 prot_Q8VDE6 [cytoplasm] => Leukotriene E4 [cytoplasm]
   Genes: Slc22a26

2356. Leukotriene E4 transport (reversible)
   Leukotriene E4 [cytoplasm] + 0.509281 prot_A0JNU1 [cytoplasm] => Leukotriene E4 [extracellular]
   Genes: Slc22a29

2357. Leukotriene E4 transport
   Leukotriene E4 [extracellular] + 0.509281 prot_A0JNU1 [cytoplasm] => Leukotriene E4 [cytoplasm]
   Genes: Slc22a29

2358. Leukotriene E4 transport (reversible)
   Leukotriene E4 [cytoplasm] + 0.980225 prot_Q810T7 [cytoplasm] => Leukotriene E4 [extracellular]
   Genes: Slc22a30

2359. Leukotriene E4 transport
   Leukotriene E4 [extracellular] + 0.980225 prot_Q810T7 [cytoplasm] => Leukotriene E4 [cytoplasm]
   Genes: Slc22a30

2360. Leukotriene E4 transport (reversible)
   Leukotriene E4 [cytoplasm] + 0.434197 prot_Q8BWE8 [cytoplasm] => Leukotriene E4 [extracellular]
   Genes: Slc22a28

2361. Leukotriene E4 transport
   Leukotriene E4 [extracellular] + 0.434197 prot_Q8BWE8 [cytoplasm] => Leukotriene E4 [cytoplasm]
   Genes: Slc22a28

2362. Resistance-Nodulation-Cell Division (RND) TCDB:2.A.60.1.5
   Glutathionyl-Leuc4 [cytoplasm] + Bicarbonate [cytoplasm] + Leukotriene E4 [extracellular] + 0.0120804 prot_Q8BZU3 [cytoplasm] => Glutathionyl-Leuc4 [extracellular] + Bicarbonate [extracellular] + Leukotriene E4 [cytoplasm]
   Genes: Slco2b1

2363. Resistance-Nodulation-Cell Division (RND) TCDB:2.A.60.1.5
   1-(S-Glutathionyl)-2,4-Dinitrobenzene [cytoplasm] + Bicarbonate [cytoplasm] + Leukotriene E4 [extracellular] + 0.0090418 prot_Q8BZU3 [cytoplasm] => 1-(S-Glutathionyl)-2,4-Dinitrobenzene [extracellular] + Bicarbonate [extracellular] + Leukotriene E4 [cytoplasm]
   Genes: Slco2b1

2364. Resistance-Nodulation-Cell Division (RND) TCDB:2.A.60.1.5
   S-Glutathionyl-Ethacrynic-Acid [cytoplasm] + Bicarbonate [cytoplasm] + Leukotriene E4 [extracellular] + 0.0120804 prot_Q8BZU3 [cytoplasm] => S-Glutathionyl-Ethacrynic-Acid [extracellular] + Bicarbonate [extracellular] + Leukotriene E4 [cytoplasm]
   Genes: Slco2b1

2365. Ursocholic acid ABC bile acid transporter
   ATP [cytoplasm] + H2O [cytoplasm] + 86.4976 prot_Q9CVX4 [cytoplasm] + Ursocholic acid; 3alpha,7beta,12alpha-Trihydroxy-5beta-cholan-24-oic acid; 3alpha,7beta,12alpha-Trihydroxy-5beta-cholanic acid; 7beta-Hydroxyisocholic acid; 7-Epicholic acid [cytoplasm] => ADP [cytoplasm] + H+ [cytoplasm] + Orthophosphate [cytoplasm] + Ursocholic acid; 3alpha,7beta,12alpha-Trihydroxy-5beta-cholan-24-oic acid; 3alpha,7beta,12alpha-Trihydroxy-5beta-cholanic acid; 7beta-Hydroxyisocholic acid; 7-Epicholic acid [extracellular]
   Genes: Abcc3

2366. Ursocholic acid transport via sodium cotransport
   2 Sodium [extracellular] + 1.04796 prot_A0A8V5KH54 [cytoplasm] + Ursocholic acid; 3alpha,7beta,12alpha-Trihydroxy-5beta-cholan-24-oic acid; 3alpha,7beta,12alpha-Trihydroxy-5beta-cholanic acid; 7beta-Hydroxyisocholic acid; 7-Epicholic acid [extracellular] => 2 Sodium [cytoplasm] + Ursocholic acid; 3alpha,7beta,12alpha-Trihydroxy-5beta-cholan-24-oic acid; 3alpha,7beta,12alpha-Trihydroxy-5beta-cholanic acid; 7beta-Hydroxyisocholic acid; 7-Epicholic acid [cytoplasm]
   Genes: Slc10a1

2367. Ursocholic acid ABC bile acid transporter
   ATP [cytoplasm] + H2O [cytoplasm] + 33.9895 prot_Q9JL39 [cytoplasm] + Ursocholic acid; 3alpha,7beta,12alpha-Trihydroxy-5beta-cholan-24-oic acid; 3alpha,7beta,12alpha-Trihydroxy-5beta-cholanic acid; 7beta-Hydroxyisocholic acid; 7-Epicholic acid [cytoplasm] => ADP [cytoplasm] + H+ [cytoplasm] + Orthophosphate [cytoplasm] + Ursocholic acid; 3alpha,7beta,12alpha-Trihydroxy-5beta-cholan-24-oic acid; 3alpha,7beta,12alpha-Trihydroxy-5beta-cholanic acid; 7beta-Hydroxyisocholic acid; 7-Epicholic acid [extracellular]
   Genes: Abcb11

2368. Ursocholic acid transport via sodium cotransport
   2 Sodium [extracellular] + 1.14552 prot_P70172 [cytoplasm] + Ursocholic acid; 3alpha,7beta,12alpha-Trihydroxy-5beta-cholan-24-oic acid; 3alpha,7beta,12alpha-Trihydroxy-5beta-cholanic acid; 7beta-Hydroxyisocholic acid; 7-Epicholic acid [extracellular] => 2 Sodium [cytoplasm] + Ursocholic acid; 3alpha,7beta,12alpha-Trihydroxy-5beta-cholan-24-oic acid; 3alpha,7beta,12alpha-Trihydroxy-5beta-cholanic acid; 7beta-Hydroxyisocholic acid; 7-Epicholic acid [cytoplasm]
   Genes: Slc10a2

2369. Ursocholic acid ABC bile acid transporter
   ATP [cytoplasm] + H2O [cytoplasm] + 42.182 prot_Q9JL42 [cytoplasm] + Ursocholic acid; 3alpha,7beta,12alpha-Trihydroxy-5beta-cholan-24-oic acid; 3alpha,7beta,12alpha-Trihydroxy-5beta-cholanic acid; 7beta-Hydroxyisocholic acid; 7-Epicholic acid [cytoplasm] => ADP [cytoplasm] + H+ [cytoplasm] + Orthophosphate [cytoplasm] + Ursocholic acid; 3alpha,7beta,12alpha-Trihydroxy-5beta-cholan-24-oic acid; 3alpha,7beta,12alpha-Trihydroxy-5beta-cholanic acid; 7beta-Hydroxyisocholic acid; 7-Epicholic acid [extracellular]
   Genes: Abcc2

2370. Ursocholic acid ABC bile acid transporter
   ATP [cytoplasm] + H2O [cytoplasm] + 599.388 prot_E9Q236 [cytoplasm] + Ursocholic acid; 3alpha,7beta,12alpha-Trihydroxy-5beta-cholan-24-oic acid; 3alpha,7beta,12alpha-Trihydroxy-5beta-cholanic acid; 7beta-Hydroxyisocholic acid; 7-Epicholic acid [cytoplasm] => ADP [cytoplasm] + H+ [cytoplasm] + Orthophosphate [cytoplasm] + Ursocholic acid; 3alpha,7beta,12alpha-Trihydroxy-5beta-cholan-24-oic acid; 3alpha,7beta,12alpha-Trihydroxy-5beta-cholanic acid; 7beta-Hydroxyisocholic acid; 7-Epicholic acid [extracellular]
   Genes: Abcc4

2371. Tauroursodeoxycholic acid 3-sulfate ABC bile acid transporter
   ATP [cytoplasm] + H2O [cytoplasm] + 86.4976 prot_Q9CVX4 [cytoplasm] + Tauroursodeoxycholic acid 3-sulfate [cytoplasm] => ADP [cytoplasm] + H+ [cytoplasm] + Orthophosphate [cytoplasm] + Tauroursodeoxycholic acid 3-sulfate [extracellular]
   Genes: Abcc3

2372. Tauroursodeoxycholic acid 3-sulfate ABC bile acid transporter
   ATP [cytoplasm] + H2O [cytoplasm] + 599.388 prot_E9Q236 [cytoplasm] + Tauroursodeoxycholic acid 3-sulfate [cytoplasm] => ADP [cytoplasm] + H+ [cytoplasm] + Orthophosphate [cytoplasm] + Tauroursodeoxycholic acid 3-sulfate [extracellular]
   Genes: Abcc4

2373. Tauroursodeoxycholic acid 3-sulfate ABC bile acid transporter
   ATP [cytoplasm] + H2O [cytoplasm] + 42.182 prot_Q9JL42 [cytoplasm] + Tauroursodeoxycholic acid 3-sulfate [cytoplasm] => ADP [cytoplasm] + H+ [cytoplasm] + Orthophosphate [cytoplasm] + Tauroursodeoxycholic acid 3-sulfate [extracellular]
   Genes: Abcc2

2374. Tauroursodeoxycholic acid 3-sulfate ABC bile acid transporter
   ATP [cytoplasm] + H2O [cytoplasm] + 70.0443 prot_A0A0N4SWA2 [cytoplasm] + Tauroursodeoxycholic acid 3-sulfate [cytoplasm] => ADP [cytoplasm] + H+ [cytoplasm] + Orthophosphate [cytoplasm] + Tauroursodeoxycholic acid 3-sulfate [extracellular]
   Genes: Abcg2

2375. Taurohyocholic acid ABC bile acid transporter
   ATP [cytoplasm] + H2O [cytoplasm] + 0.645428 prot_Q9CVX4 [cytoplasm] + Taurohyocholic acid; N-(3alpha,6alpha,7alpha-Trihydroxy-5beta-cholan-24-oyl)taurine [cytoplasm] => ADP [cytoplasm] + H+ [cytoplasm] + Orthophosphate [cytoplasm] + Taurohyocholic acid; N-(3alpha,6alpha,7alpha-Trihydroxy-5beta-cholan-24-oyl)taurine [extracellular]
   Genes: Abcc3

2376. Taurohyocholic acid transport via sodium cotransport
   2 Sodium [extracellular] + 1.04796 prot_A0A8V5KH54 [cytoplasm] + Taurohyocholic acid; N-(3alpha,6alpha,7alpha-Trihydroxy-5beta-cholan-24-oyl)taurine [extracellular] => 2 Sodium [cytoplasm] + Taurohyocholic acid; N-(3alpha,6alpha,7alpha-Trihydroxy-5beta-cholan-24-oyl)taurine [cytoplasm]
   Genes: Slc10a1

2377. Taurohyocholic acid ABC bile acid transporter
   ATP [cytoplasm] + H2O [cytoplasm] + 0.253623 prot_Q9JL39 [cytoplasm] + Taurohyocholic acid; N-(3alpha,6alpha,7alpha-Trihydroxy-5beta-cholan-24-oyl)taurine [cytoplasm] => ADP [cytoplasm] + H+ [cytoplasm] + Orthophosphate [cytoplasm] + Taurohyocholic acid; N-(3alpha,6alpha,7alpha-Trihydroxy-5beta-cholan-24-oyl)taurine [extracellular]
   Genes: Abcb11

2378. Taurohyocholic acid transport via sodium cotransport
   2 Sodium [extracellular] + 1.14552 prot_P70172 [cytoplasm] + Taurohyocholic acid; N-(3alpha,6alpha,7alpha-Trihydroxy-5beta-cholan-24-oyl)taurine [extracellular] => 2 Sodium [cytoplasm] + Taurohyocholic acid; N-(3alpha,6alpha,7alpha-Trihydroxy-5beta-cholan-24-oyl)taurine [cytoplasm]
   Genes: Slc10a2

2379. Taurohyocholic acid ABC bile acid transporter
   ATP [cytoplasm] + H2O [cytoplasm] + 0.314753 prot_Q9JL42 [cytoplasm] + Taurohyocholic acid; N-(3alpha,6alpha,7alpha-Trihydroxy-5beta-cholan-24-oyl)taurine [cytoplasm] => ADP [cytoplasm] + H+ [cytoplasm] + Orthophosphate [cytoplasm] + Taurohyocholic acid; N-(3alpha,6alpha,7alpha-Trihydroxy-5beta-cholan-24-oyl)taurine [extracellular]
   Genes: Abcc2

2380. Folate Transport via Anion Antiport (reversible)
   Folate [cytoplasm] + H2O [extracellular] + 0.373625 prot_P41438 [cytoplasm] => Folate [extracellular] + H2O [cytoplasm]
   Genes: Slc19a1

2381. Folate transport via anion exchange (reversible)
   Folate [cytoplasm] + Hydroxide Ion [extracellular] => Folate [extracellular] + Hydroxide Ion [cytoplasm]

2382. 5-methyltetrahydrofolate transport via anion exchange
   5-Methyltetrahydrofolate [extracellular] + Hydroxide Ion [cytoplasm] => 5-Methyltetrahydrofolate [cytoplasm] + Hydroxide Ion [extracellular]

2383. 5-Methyltetrahydrofolate Transport via Anion Exchange (reversible)
   5-Methyltetrahydrofolate [cytoplasm] + H2O [extracellular] + 0.392522 prot_P41438 [cytoplasm] => 5-Methyltetrahydrofolate [extracellular] + H2O [cytoplasm]
   Genes: Slc19a1

2384. 5-Methyltetrahydrofolate Transport via Anion Exchange
   5-Methyltetrahydrofolate [extracellular] + H2O [cytoplasm] + 0.392522 prot_P41438 [cytoplasm] => 5-Methyltetrahydrofolate [cytoplasm] + H2O [extracellular]
   Genes: Slc19a1

2385. 5-methyltetrahydrofolate transport via anion exchange (reversible)
   5-Methyltetrahydrofolate [cytoplasm] + Hydroxide Ion [extracellular] => 5-Methyltetrahydrofolate [extracellular] + Hydroxide Ion [cytoplasm]

2386. 5-Methyltetrahydrofolate transport via receptor binding and protolysis
   5-Methyltetrahydrofolate [extracellular] + 0.266765 prot_A0A0R4J1Q2 [cytoplasm] => 5-Methyltetrahydrofolate [cytoplasm]
   Genes: Folr1

2387. 5-Methyltetrahydrofolate transport via receptor binding and protolysis (reversible)
   5-Methyltetrahydrofolate [cytoplasm] + 0.266765 prot_A0A0R4J1Q2 [cytoplasm] => 5-Methyltetrahydrofolate [extracellular]
   Genes: Folr1

2388. 5-Methyltetrahydrofolate transport via receptor binding and protolysis
   5-Methyltetrahydrofolate [extracellular] + 20.1636 prot_A0A1B0GQW7 [cytoplasm] => 5-Methyltetrahydrofolate [cytoplasm]
   Genes: Folr2

2389. 5-Methyltetrahydrofolate transport via receptor binding and protolysis (reversible)
   5-Methyltetrahydrofolate [cytoplasm] + 20.1636 prot_A0A1B0GQW7 [cytoplasm] => 5-Methyltetrahydrofolate [extracellular]
   Genes: Folr2

2390. Hydroxyprogesterone Transport, Antiport
   (20S)-20-Hydroxypregn-4-En-3-One [extracellular] + Hydroxide Ion [cytoplasm] + 2.54812 prot_P41438 [cytoplasm] => (20S)-20-Hydroxypregn-4-En-3-One [cytoplasm] + Hydroxide Ion [extracellular]
   Genes: Slc19a1

2391. Hydroxyprogesterone Transport, Antiport (reversible)
   (20S)-20-Hydroxypregn-4-En-3-One [cytoplasm] + Hydroxide Ion [extracellular] + 2.54812 prot_P41438 [cytoplasm] => (20S)-20-Hydroxypregn-4-En-3-One [extracellular] + Hydroxide Ion [cytoplasm]
   Genes: Slc19a1

2392. Hydroxyprogesterone Transport, Active
   (20S)-20-Hydroxypregn-4-En-3-One [extracellular] + ATP [cytoplasm] + H2O [cytoplasm] + Sodium [extracellular] => ADP [cytoplasm] + (20S)-20-Hydroxypregn-4-En-3-One [cytoplasm] + H+ [cytoplasm] + Sodium [cytoplasm] + Orthophosphate [cytoplasm]

2393. Hydroxyprogesterone transport (reversible)
   (20S)-20-Hydroxypregn-4-En-3-One [cytoplasm] => (20S)-20-Hydroxypregn-4-En-3-One [extracellular]

2394. Hydroxyprogesterone transport
   (20S)-20-Hydroxypregn-4-En-3-One [extracellular] => (20S)-20-Hydroxypregn-4-En-3-One [cytoplasm]

2395. Transport by Rfc into Extracellular Space
   5,10-Methylenetetrahydrofolate [extracellular] + Hydroxide Ion [cytoplasm] + 0.431802 prot_P41438 [cytoplasm] => 5,10-Methylenetetrahydrofolate [cytoplasm] + Hydroxide Ion [extracellular]
   Genes: Slc19a1

2396. Transport by ABCa11 into Extracellular Space
   ATP [cytoplasm] + H2O [cytoplasm] + 5,10-Methylenetetrahydrofolate [cytoplasm] + 4.60689 prot_Q3UDM1 [cytoplasm] => ADP [cytoplasm] + H+ [cytoplasm] + 5,10-Methylenetetrahydrofolate [extracellular] + Orthophosphate [cytoplasm]
   Genes: Abcc1

2397. Transport by Pcet into Extracellular Space
   H+ [extracellular] + 5,10-Methylenetetrahydrofolate [extracellular] + 21.4882 prot_Q6PEM8 [cytoplasm] => H+ [cytoplasm] + 5,10-Methylenetetrahydrofolate [cytoplasm]
   Genes: Slc46a1

2398. Transport by ABCa11 into Extracellular Space
   ATP [cytoplasm] + H2O [cytoplasm] + 5,10-Methylenetetrahydrofolate [cytoplasm] + 1.61832 prot_Q9JL42 [cytoplasm] => ADP [cytoplasm] + H+ [cytoplasm] + 5,10-Methylenetetrahydrofolate [extracellular] + Orthophosphate [cytoplasm]
   Genes: Abcc2

2399. Transport by Folr into Extracellular Space
   5,10-Methylenetetrahydrofolate [extracellular] + 1.67719 prot_A0A0R4J1Q2 [cytoplasm] => 5,10-Methylenetetrahydrofolate [cytoplasm]
   Genes: Folr1

2400. Transport by ABCa11 into Extracellular Space
   ATP [cytoplasm] + H2O [cytoplasm] + 5,10-Methylenetetrahydrofolate [cytoplasm] + 2.30235 prot_Q3TN75 [cytoplasm] => ADP [cytoplasm] + H+ [cytoplasm] + 5,10-Methylenetetrahydrofolate [extracellular] + Orthophosphate [cytoplasm]
   Genes: Abcb4

2401. Transport by Folr into Extracellular Space
   5,10-Methylenetetrahydrofolate [extracellular] + 62.1637 prot_A0A1B0GQW7 [cytoplasm] => 5,10-Methylenetetrahydrofolate [cytoplasm]
   Genes: Folr2

2402. Transport by ABCa11 into Extracellular Space
   ATP [cytoplasm] + H2O [cytoplasm] + 5,10-Methylenetetrahydrofolate [cytoplasm] + 112.324 prot_E9Q236 [cytoplasm] => ADP [cytoplasm] + H+ [cytoplasm] + 5,10-Methylenetetrahydrofolate [extracellular] + Orthophosphate [cytoplasm]
   Genes: Abcc4

2403. Transport by ABCa11 into Extracellular Space
   ATP [cytoplasm] + H2O [cytoplasm] + 5,10-Methylenetetrahydrofolate [cytoplasm] + 601.389 prot_Q9JL43 [cytoplasm] => ADP [cytoplasm] + H+ [cytoplasm] + 5,10-Methylenetetrahydrofolate [extracellular] + Orthophosphate [cytoplasm]
   Genes: Abcc5

2404. Transport by ABCa11 into Extracellular Space
   ATP [cytoplasm] + H2O [cytoplasm] + 5,10-Methylenetetrahydrofolate [cytoplasm] + 1.39635 prot_A0A0N4SWA2 [cytoplasm] => ADP [cytoplasm] + H+ [cytoplasm] + 5,10-Methylenetetrahydrofolate [extracellular] + Orthophosphate [cytoplasm]
   Genes: Abcg2

2405. Transport by Rfc into Extracellular Space (reversible)
   5,10-Methylenetetrahydrofolate [cytoplasm] + Hydroxide Ion [extracellular] + 0.431802 prot_P41438 [cytoplasm] => 5,10-Methylenetetrahydrofolate [extracellular] + Hydroxide Ion [cytoplasm]
   Genes: Slc19a1

2406. Transport of Trans-4-Coumarate, Extracellular (reversible)
   Trans-4-Coumarate [extracellular] + Hydroxide Ion [cytoplasm] => Trans-4-Coumarate [cytoplasm] + Hydroxide Ion [extracellular]

2407. Transport of Trans-4-Coumarate, Extracellular
   Trans-4-Coumarate [cytoplasm] + Hydroxide Ion [extracellular] => Trans-4-Coumarate [extracellular] + Hydroxide Ion [cytoplasm]

2408. Transport of 5-Hydroxyindoleacetate
   5-Hydroxyindoleacetate [extracellular] + 72.4047 prot_Q3TA19 [cytoplasm] + Sulfate [cytoplasm] => 5-Hydroxyindoleacetate [cytoplasm] + Sulfate [extracellular]
   Genes: Slc4a1

2409. Transport of 5-Hydroxyindoleacetate (reversible)
   5-Hydroxyindoleacetate [cytoplasm] + 72.4047 prot_Q3TA19 [cytoplasm] + Sulfate [extracellular] => 5-Hydroxyindoleacetate [extracellular] + Sulfate [cytoplasm]
   Genes: Slc4a1

2410. Transport of Methylmalonate, Antiport with Sulphate (reversible)
   Methylmalonate [extracellular] + Sulfate [cytoplasm] => Methylmalonate [cytoplasm] + Sulfate [extracellular]

2411. Transport of Methylmalonate, Antiport with Sulphite
   Methylmalonate [cytoplasm] + Sulfite [extracellular] => Methylmalonate [extracellular] + Sulfite [cytoplasm]

2412. Transport of Methylmalonate, Antiport with Sulphite (reversible)
   Methylmalonate [extracellular] + Sulfite [cytoplasm] => Methylmalonate [cytoplasm] + Sulfite [extracellular]

2413. Transport of Methylmalonate, Antiport with Sulphate
   Methylmalonate [cytoplasm] + Sulfate [extracellular] => Methylmalonate [extracellular] + Sulfate [cytoplasm]

2414. Transport of Methylmalonate, Antiport with Thio-Sulphate (reversible)
   Methylmalonate [extracellular] + Thiosulfate [cytoplasm] => Methylmalonate [cytoplasm] + Thiosulfate [extracellular]

2415. Transport of Methylmalonate, Antiport with Thio-Sulphate
   Methylmalonate [cytoplasm] + Thiosulfate [extracellular] => Methylmalonate [extracellular] + Thiosulfate [cytoplasm]

2416. Transport of Methylmalonate, Antiport with Phsophate (reversible)
   Methylmalonate [extracellular] + Orthophosphate [cytoplasm] => Methylmalonate [cytoplasm] + Orthophosphate [extracellular]

2417. Transport of Methylmalonate, Antiport with Phsophate
   Methylmalonate [cytoplasm] + Orthophosphate [extracellular] => Methylmalonate [extracellular] + Orthophosphate [cytoplasm]

2418. Thiosulfate transport via sodium symport (reversible)
   3 Sodium [cytoplasm] + 1.98513 prot_Q9JHI4 [cytoplasm] + Thiosulfate [cytoplasm] => 3 Sodium [extracellular] + Thiosulfate [extracellular]
   Genes: Slc13a1

2419. Thiosulfate transport via sodium symport
   3 Sodium [extracellular] + 1.98513 prot_Q9JHI4 [cytoplasm] + Thiosulfate [extracellular] => 3 Sodium [cytoplasm] + Thiosulfate [cytoplasm]
   Genes: Slc13a1

2420. Transport of Quinolinic Acid
   207.859 prot_Q8VC69 [cytoplasm] + Quinolinic Acid [extracellular] + Sulfate [cytoplasm] => Quinolinic Acid [cytoplasm] + Sulfate [extracellular]
   Genes: Slc22a6

2421. Transport of Quinolinic Acid (reversible)
   207.859 prot_Q8VC69 [cytoplasm] + Quinolinic Acid [cytoplasm] + Sulfate [extracellular] => Quinolinic Acid [extracellular] + Sulfate [cytoplasm]
   Genes: Slc22a6

2422. Sulfate transport via sodium symport (reversible)
   2 Sodium [cytoplasm] + 2.07116 prot_Q5FWX9 [cytoplasm] + Sulfate [cytoplasm] => 2 Sodium [extracellular] + Sulfate [extracellular]
   Genes: Slc13a4

2423. Sulfate transport via oxalate countertransport (2:1)
   Oxalate [cytoplasm] + 48.9557 prot_A0A087WS07 [cytoplasm] + 2 Sulfate [extracellular] => Oxalate [extracellular] + 2 Sulfate [cytoplasm]
   Genes: Slc26a6

2424. Active transport
   ATP [cytoplasm] + H2O [cytoplasm] + Sulfate [cytoplasm] => ADP [cytoplasm] + H+ [cytoplasm] + Orthophosphate [cytoplasm] + Sulfate [extracellular]

2425. Sulfate transport via sodium symport
   2 Sodium [extracellular] + 2.07116 prot_Q5FWX9 [cytoplasm] + Sulfate [extracellular] => 2 Sodium [cytoplasm] + Sulfate [cytoplasm]
   Genes: Slc13a4

2426. Sulfate transport via sodium symport
   3 Sodium [extracellular] + 1.98513 prot_Q9JHI4 [cytoplasm] + Sulfate [extracellular] => 3 Sodium [cytoplasm] + Sulfate [cytoplasm]
   Genes: Slc13a1

2427. Sulfate transport, extracellular
   2 H+ [extracellular] + 2.27663 prot_Q3UPH6 [cytoplasm] + Sulfate [extracellular] => 2 H+ [cytoplasm] + Sulfate [cytoplasm]
   Genes: Slc26a1